Glycolysis / Gluconeogenesis in Lactobacillus gasseri
Subsystem of Lactobacillus gasseri strain 497_LGAS (Tjmoutinho/Lactobacillus), a genome-scale metabolic model of Lactobacillus gasseri. It holds 19 reactions and 30 genes.
The model file names no subsystems; reactions are grouped by the subsystem or pathway that their identifiers have in BiGG, VMH, KEGG or MetaCyc, so a group may be only a fragment of its pathway.

- ATP + Oxaloacetate => ADP + CO2 + Phosphoenolpyruvate in the cytosol. ATP:oxaloacetate carboxy-lyase (transphosphorylating;phosphoenolpyruvate-forming) (EC 4.1.1.49), encoded by 1596__SBML_DOTSBML_DOT__peg.1698.
- Oxaloacetate + ITP <=> CO2 + Phosphoenolpyruvate + IDP in the cytosol. ITP:oxaloacetate carboxy-lyase (adding ITP; phosphoenolpyruvate-forming) (EC 4.1.1.32), encoded by 1596__SBML_DOTSBML_DOT__peg.2001.
- ATP + Pyruvate <=> ADP + Phosphoenolpyruvate + H+ in the cytosol. ATP:pyruvate 2-O-phosphotransferase (EC 2.7.1.40), encoded by 1596__SBML_DOTSBML_DOT__peg.175.
- 2-Phospho-D-glycerate <=> H2O + Phosphoenolpyruvate in the cytosol. 2-phospho-D-glycerate hydro-lyase (phosphoenolpyruvate-forming) (EC 4.2.1.11), encoded by 1596__SBML_DOTSBML_DOT__peg.1023 or 1596__SBML_DOTSBML_DOT__peg.1192 or 1596__SBML_DOTSBML_DOT__peg.99.
- H2O + Salicin-6P => beta-D-Glucose 6-phosphate + Saligenin in the cytosol. Salicin 6-phosphate glucohydrolase (EC 3.2.1.86), encoded by (1596__SBML_DOTSBML_DOT__peg.1104 or 1596__SBML_DOTSBML_DOT__peg.1286 or 1596__SBML_DOTSBML_DOT__peg.1652 or 1596__SBML_DOTSBML_DOT__peg.1658 or 1596__SBML_DOTSBML_DOT__peg.1663 or 1596__SBML_DOTSBML_DOT__peg.1864 or 1596__SBML_DOTSBML_DOT__peg.511 or 1596__SBML_DOTSBML_DOT__peg.968) or (1596__SBML_DOTSBML_DOT__peg.1104 or 1596__SBML_DOTSBML_DOT__peg.1286 or 1596__SBML_DOTSBML_DOT__peg.1652 or 1596__SBML_DOTSBML_DOT__peg.1658 or 1596__SBML_DOTSBML_DOT__peg.1663 or 1596__SBML_DOTSBML_DOT__peg.1864 or 1596__SBML_DOTSBML_DOT__peg.511 or 1596__SBML_DOTSBML_DOT__peg.968).
- beta-D-Glucose 6-phosphate <=> D-fructose-6-phosphate in the cytosol. beta-D-Glucose 6-phosphate ketol-isomerase (EC 5.3.1.9), encoded by 1596__SBML_DOTSBML_DOT__peg.1978.
- D-glucose-6-phosphate <=> beta-D-Glucose 6-phosphate in the cytosol. alpha-D-Glucose 6-phosphate ketol-isomerase (EC 5.1.3.15, 5.3.1.9), encoded by 1596__SBML_DOTSBML_DOT__peg.1978.
- NAD + Phosphate + Glyceraldehyde3-phosphate <=> NADH + H+ + 1,3-Bisphospho-D-glycerate in the cytosol. D-Glyceraldehyde-3-phosphate:NAD+ oxidoreductase(phosphorylating) (EC 1.2.1.12, 1.2.1.59), encoded by 1596__SBML_DOTSBML_DOT__peg.1026.
- ATP + 3-Phosphoglycerate <=> ADP + 1,3-Bisphospho-D-glycerate in the cytosol. ATP:3-phospho-D-glycerate 1-phosphotransferase (EC 2.7.2.3), encoded by 1596__SBML_DOTSBML_DOT__peg.1025.
- Oxaloacetate + GTP => CO2 + GDP + Phosphoenolpyruvate in the cytosol. GTP:oxaloacetate carboxy-lyase (adding GTP;phosphoenolpyruvate-forming) (EC 4.1.1.32), encoded by 1596__SBML_DOTSBML_DOT__peg.2001.
- NAD + L-Lactate <=> NADH + Pyruvate + H+ in the cytosol. (S)-Lactate:NAD+ oxidoreductase (EC 1.1.1.27), encoded by (1596__SBML_DOTSBML_DOT__peg.1054 or 1596__SBML_DOTSBML_DOT__peg.111 or 1596__SBML_DOTSBML_DOT__peg.1209 or 1596__SBML_DOTSBML_DOT__peg.1908) or (1596__SBML_DOTSBML_DOT__peg.1054 or 1596__SBML_DOTSBML_DOT__peg.111 or 1596__SBML_DOTSBML_DOT__peg.1209 or 1596__SBML_DOTSBML_DOT__peg.1908).
- Pyruvate + TPP + H+ => CO2 + 2-Hydroxyethyl-ThPP in the cytosol. pyruvate:thiamin diphosphate acetaldehydetransferase (decarboxylating) (EC 1.2.4.1, 2.2.1.6, 4.1.1.1), encoded by 1596__SBML_DOTSBML_DOT__peg.776.
- Glyceraldehyde3-phosphate <=> Glycerone-phosphate in the cytosol. D-glyceraldehyde-3-phosphate aldose-ketose-isomerase (EC 5.3.1.1), encoded by 1596__SBML_DOTSBML_DOT__peg.1024.
- 2 H+ + 2 Glucose-1-phosphate <=> D-Glucose + alpha-D-glucose-1,6-biphosphate in the cytosol. D-Glucose-1-phosphate:D-glucose-1-phosphate 6-phosphotransferase (EC 2.7.1.41), encoded by 1596__SBML_DOTSBML_DOT__peg.239.
- D-Glucose <=> beta-D-Glucose in the cytosol. D-glucose 1-epimerase (EC 5.1.3.3), encoded by 1596__SBML_DOTSBML_DOT__peg.1037.
- H2O + Arbutin-6P => Quinol + beta-D-Glucose 6-phosphate in the cytosol. Arbutin 6-phosphate glucohydrolase (EC 3.2.1.86), encoded by (1596__SBML_DOTSBML_DOT__peg.1104 or 1596__SBML_DOTSBML_DOT__peg.1286 or 1596__SBML_DOTSBML_DOT__peg.1652 or 1596__SBML_DOTSBML_DOT__peg.1658 or 1596__SBML_DOTSBML_DOT__peg.1663 or 1596__SBML_DOTSBML_DOT__peg.1864 or 1596__SBML_DOTSBML_DOT__peg.511 or 1596__SBML_DOTSBML_DOT__peg.968) or (1596__SBML_DOTSBML_DOT__peg.1104 or 1596__SBML_DOTSBML_DOT__peg.1286 or 1596__SBML_DOTSBML_DOT__peg.1652 or 1596__SBML_DOTSBML_DOT__peg.1658 or 1596__SBML_DOTSBML_DOT__peg.1663 or 1596__SBML_DOTSBML_DOT__peg.1864 or 1596__SBML_DOTSBML_DOT__peg.511 or 1596__SBML_DOTSBML_DOT__peg.968).
- 2-Phospho-D-glycerate <=> 3-Phosphoglycerate in the cytosol. 2-Phospho-D-glycerate 2,3-phosphomutase (EC 5.4.2.1, 5.4.2.11, 5.4.2.12), encoded by 1596__SBML_DOTSBML_DOT__peg.1274 or 1596__SBML_DOTSBML_DOT__peg.1682.
- NAD + Ethanol <=> NADH + H+ + Acetaldehyde in the cytosol. Ethanol:NAD+ oxidoreductase (EC 1.1.1.1, 1.1.1.71), encoded by (1596__SBML_DOTSBML_DOT__peg.1623 or 1596__SBML_DOTSBML_DOT__peg.767) or (1596__SBML_DOTSBML_DOT__peg.1623 or 1596__SBML_DOTSBML_DOT__peg.767).
- Glucose-1-phosphate <=> D-glucose-6-phosphate in the cytosol. alpha-D-Glucose 1-phosphate 1,6-phosphomutase (EC 5.4.2.2, 5.4.2.5), encoded by 1596__SBML_DOTSBML_DOT__peg.800.

Genes: 1596__SBML_DOTSBML_DOT__peg.1698, 1596__SBML_DOTSBML_DOT__peg.2001, 1596__SBML_DOTSBML_DOT__peg.175, 1596__SBML_DOTSBML_DOT__peg.1104, 1596__SBML_DOTSBML_DOT__peg.1286, 1596__SBML_DOTSBML_DOT__peg.1652, 1596__SBML_DOTSBML_DOT__peg.1658, 1596__SBML_DOTSBML_DOT__peg.1663, 1596__SBML_DOTSBML_DOT__peg.1864, 1596__SBML_DOTSBML_DOT__peg.511, 1596__SBML_DOTSBML_DOT__peg.968, 1596__SBML_DOTSBML_DOT__peg.1026, 1596__SBML_DOTSBML_DOT__peg.1978, 1596__SBML_DOTSBML_DOT__peg.1054, 1596__SBML_DOTSBML_DOT__peg.111, 1596__SBML_DOTSBML_DOT__peg.1209, 1596__SBML_DOTSBML_DOT__peg.1908, 1596__SBML_DOTSBML_DOT__peg.1024, 1596__SBML_DOTSBML_DOT__peg.239, 1596__SBML_DOTSBML_DOT__peg.1025, 1596__SBML_DOTSBML_DOT__peg.1274, 1596__SBML_DOTSBML_DOT__peg.1682, 1596__SBML_DOTSBML_DOT__peg.1623, 1596__SBML_DOTSBML_DOT__peg.767, 1596__SBML_DOTSBML_DOT__peg.776, 1596__SBML_DOTSBML_DOT__peg.1023, 1596__SBML_DOTSBML_DOT__peg.1192, 1596__SBML_DOTSBML_DOT__peg.99, 1596__SBML_DOTSBML_DOT__peg.800, 1596__SBML_DOTSBML_DOT__peg.1037